output (mishakula-group/BioEMMA_article): N-acetylglucosamine degradation I
Organism: an organism or community that the file does not name
4 reactions and 3 genes.

1. N-Acetyl-D-glucosamine-6-phosphate amidohydrolase (rxn01484_c0), EC 3.5.1.25
   H2O + N-Acetyl-D-glucosamine 6-phosphate -> Acetate + D-Glucosamine phosphate  (cytosol)
   Genes: BJKHBEAE_03744

2. N-Acetyl-D-galactosamine 6-phosphate amidohydrolase (rxn03504_c0), EC 3.5.1.25
   H2O + N-Acetyl-D-galactosamine 6-phosphate <-> Acetate + D-Galactosamine 6-phosphate  (cytosol)
   Genes: BJKHBEAE_03744

3. D-glucosamine-6-phosphate aminohydrolase (ketol isomerizing) (rxn00552_c0), EC 3.5.99.6
   H2O + D-Glucosamine phosphate -> NH3 + D-fructose-6-phosphate  (cytosol)
   Genes: BJKHBEAE_01939 or BJKHBEAE_03743

4. D-glucosamine-6-phosphate aminohydrolase (ketol isomerizing) (rxn15061_c0), EC 3.5.99.6
   H2O + D-Glucosamine phosphate -> NH3 + 6-O-phosphonato-beta-D-fructofuranose  (cytosol)
   Genes: BJKHBEAE_01939 or BJKHBEAE_03743